Lactobacillus kisonensis F0435 (Tjmoutinho/Lactobacillus): Propanoate metabolism
Organism: Lentilactobacillus kisonensis F0435
8 reactions and 14 genes.
The model file names no subsystems; reactions are grouped by the subsystem or pathway that their identifiers have in BiGG, VMH, KEGG or MetaCyc, so a group may be only a fragment of its pathway.

- Pyruvate + D-methylmalonyl-CoA <-> Oxaloacetate + Propionyl-CoA in the cytosol. (S)-2-Methyl-3-oxopropanoyl-CoA:pyruvate carboxyltransferase (EC 2.1.3.1), encoded by 797516_._3_._peg_._2163.
- Pyruvate + Malonyl-CoA <-> Acetyl-CoA + Oxaloacetate in the cytosol. Malonyl-CoA:pyruvate carboxytransferase (EC 2.1.3.1), encoded by 797516_._3_._peg_._2163.
- Phosphate + Propionyl-CoA <-> CoA + Propionyl phosphate in the cytosol. propanoyl-CoA:phosphate propanoyltransferase (EC 2.3.1.-, 2.3.1.222, 2.3.1.8), encoded by 797516_._3_._peg_._116.
- ATP + Propionate <-> ADP + Propionyl phosphate in the cytosol. ATP:propanoate phosphotransferase (EC 2.7.2.1, 2.7.2.15), encoded by 797516_._3_._peg_._2048 or 797516_._3_._peg_._2509 or 797516_._3_._peg_._673.
- 1,2-Propanediol -> H2O + Propanal in the cytosol. Propane-1,2-diol hydro-lyase (EC 4.2.1.28), encoded by 797516_._3_._peg_._2033 or 797516_._3_._peg_._2035 or 797516_._3_._peg_._2034.
- NADH + H+ + Propanal <-> NAD + Optal in the cytosol. Propane-1,3-diol:NAD+ 1-oxidoreductase (EC 1.1.1.1, 1.1.1.202), encoded by 797516_._3_._peg_._779.
- NADP + CoA + 3-Oxopropanoate <-> NADPH + H+ + Malonyl-CoA in the cytosol. 3-oxopropanoate:NADP+ oxidoreductase (CoA-malonylating) (EC 1.2.1.-, 1.2.1.18, 1.2.1.75), encoded by 797516_._3_._peg_._2098 or 797516_._3_._peg_._2099.
- NAD + 2-Hydroxybutyrate <-> NADH + H+ + 2-Oxobutyrate in the cytosol. 2-Hydroxybutyrate:NAD+ oxidoreductase (EC 1.1.1.27), encoded by 797516_._3_._peg_._1572 or 797516_._3_._peg_._200 or 797516_._3_._peg_._2147.

Genes: 797516_._3_._peg_._2163, 797516_._3_._peg_._2033, 797516_._3_._peg_._2035, 797516_._3_._peg_._2034, 797516_._3_._peg_._2098, 797516_._3_._peg_._2099, 797516_._3_._peg_._116, 797516_._3_._peg_._2048, 797516_._3_._peg_._2509, 797516_._3_._peg_._673, 797516_._3_._peg_._779, 797516_._3_._peg_._1572, 797516_._3_._peg_._200, 797516_._3_._peg_._2147